674529.279 (emmamglass/ProbioticsAndWomensHealth): Galactose metabolism
Organism: Bacteroides faecis
21 reactions and 69 genes.
The model file names no subsystems; reactions are grouped by the subsystem or pathway that their identifiers have in BiGG, VMH, KEGG or MetaCyc, so a group may be only a fragment of its pathway.
Identifiers like lrs:PX52LOC_03356 are KEGG genes, often of other species, which seem to stand in for this genome's matching genes.

1. Lactose galactohydrolase (rxn35560_c), EC 3.2.1.108
   beta-Lactose + H2O ⇌ beta D-Galactose + ALPHA-D-GLUCOSE  (cytosol)
   Genes: lrs:PX52LOC_03356 or bcel:BcellWH2_03602 or pmw:B2K_29645 or marf:CJ739_943 or btho:Btheta7330_03305 or bth:BT_4050 or sbh:SBI_02640 or coc:Coch_1011 or pbk:Back11_57910 or alus:STSP2_02529 or psn:Pedsa_3402 or btho:Btheta7330_02901 or ttj:TTHB032 or btho:Btheta7330_03865 or bth:BT_0983 or ccm:Ccan_15520 or grc:GI584_08315 or lacs:H4075_15315 or ttf:THTE_2820 or fgl:EM308_10875 or vbh:CMV30_05015 or dys:G7050_11075 or btho:Btheta7330_02606 or bcel:BcellWH2_02971 or aex:Astex_3604 or tsc:TSC_c19250 or bth:BT_3293 or btho:Btheta7330_01434 or btho:Btheta7330_03323 or bth:BT_3340 or pgm:PGRAT_12305

2. Melibiose Galactohydrolase (rxn15139_c), EC 3.2.1.22
   Melibiose + H2O ⇌ alpha-D-Galactose + ALPHA-D-GLUCOSE  (cytosol)
   Genes: bcac:CGC64_03505 or mrub:DEO27_027575 or btho:Btheta7330_05150 or btho:Btheta7330_00053 or btho:Btheta7330_05148 or pep:AQ505_17305

3. R06070 (rxn38342_c), EC 3.2.1.-, 3.2.1.22
   Melitose + H2O ⇌ Sucrose + alpha-D-Galactose  (cytosol)
   Genes: bcac:CGC64_03505 or mrub:DEO27_027575 or btho:Btheta7330_05150 or btho:Btheta7330_00053 or btho:Btheta7330_05148 or pep:AQ505_17305

4. Sucrose Alpha-Glucohydrolase (rxn33488_c), EC 3.2.1.10, 3.2.1.20, 3.2.1.26
   H2O + Sucrose ⇌ D-Fructose + ALPHA-D-GLUCOSE  (cytosol)
   Genes: muh:HYN43_010185 or boa:Bovatus_04111 or btho:Btheta7330_05001 or gsr:GS3922_12440 or alo:CRK57371 or rti:DC20_10835 or bth:BT_1871 or lbu:LBUL_0170 or arb:A9P82_00655 or boa:Bovatus_00009 or hor:Hore_19090 or mbas:ALGA_4111 or pjd:Pjdr2_1831 or btho:Btheta7330_00033 or acm:AciX9_0202 or mas:Mahau_2677 or hyj:FHG12_11455 or bth:BT_3163

5. Stachyose Fructohydrolase (rxn33560_c), EC 3.2.1.26
   H2O + Stachyose ⇌ D-Fructose + Manninotriose  (cytosol)
   Genes: muh:HYN43_010185 or pjd:Pjdr2_1831

6. Raffinose Fructohydrolase (rxn31954_c), EC 3.2.1.26
   H2O + Melitose ⇌ D-Fructose + Melibiose  (cytosol)
   Genes: muh:HYN43_010185 or pjd:Pjdr2_1831

7. Manninotriose Galactohydrolase (rxn34778_c), EC 3.2.1.22
   Manninotriose + H2O ⇌ Galactose + Melibiose  (cytosol)
   Genes: bcac:CGC64_03505 or mrub:DEO27_027575 or btho:Btheta7330_05150 or btho:Btheta7330_00053 or btho:Btheta7330_05148 or pep:AQ505_17305

8. Galactosylglycerol Galactohydrolase (rxn34772_c), EC 3.2.1.22
   Galactosylglycerol + H2O ⇌ Glycerol + Galactose  (cytosol)
   Genes: bcac:CGC64_03505 or mrub:DEO27_027575 or btho:Btheta7330_05150 or btho:Btheta7330_00053 or btho:Btheta7330_05148 or pep:AQ505_17305

9. Melibiitol Galactohydrolase (rxn34777_c), EC 3.2.1.22
   Melibiitol + H2O ⇌ Sorbitol + Galactose  (cytosol)
   Genes: bcac:CGC64_03505 or mrub:DEO27_027575 or btho:Btheta7330_05150 or btho:Btheta7330_00053 or btho:Btheta7330_05148 or pep:AQ505_17305

10. Epimelibiose Galactohydrolase (rxn34769_c), EC 3.2.1.22
   Epimelibiose + H2O ⇌ D-Mannose + Galactose  (cytosol)
   Genes: bcac:CGC64_03505 or mrub:DEO27_027575 or btho:Btheta7330_05150 or btho:Btheta7330_00053 or btho:Btheta7330_05148 or pep:AQ505_17305

11. 3-O-Alpha-D-Galactosyl-1D-Myo-Inositol Galactohydrolase (rxn34779_c), EC 3.2.1.22
   Galactinol + H2O ⇌ Galactose + L-Inositol  (cytosol)
   Genes: bcac:CGC64_03505 or mrub:DEO27_027575 or btho:Btheta7330_05150 or btho:Btheta7330_00053 or btho:Btheta7330_05148 or pep:AQ505_17305

12. Galactose Oxidase (rxn34771_c), EC 1.1.3.9
   H2O + O2 + Galactose → D-Galactonate + H2O2 + H+  (cytosol)
   Genes: age:AA314_04964 or msd:MYSTI_05030

13. ATP:D-galactose 1-phosphotransferase (rxn34770_c), EC 2.7.1.6
   ATP + Galactose ⇌ D-Galactose 1-phosphate + ADP + H+  (cytosol)
   Genes: btho:Btheta7330_03010

14. 1-alpha-D-Galactosyl-myo-inositol:sucrose (rxn33683_c), EC 2.4.1.82
   Sucrose + Galactinol ⇌ L-Inositol + Melitose  (cytosol)
   Genes: pgm:PGRAT_23670

15. R03634 (rxn38341_c), EC 3.2.1.22
   Stachyose + H2O ⇌ Melitose + alpha-D-Galactose  (cytosol)
   Genes: bcac:CGC64_03505 or mrub:DEO27_027575 or btho:Btheta7330_05150 or btho:Btheta7330_00053 or btho:Btheta7330_05148 or pep:AQ505_17305

16. CTP:D-Tagatose 6-phosphate 1-phosphotransferase (rxn32803_c), EC 2.7.1.11
   D-Tagatose 6-phosphate + CTP ⇌ D-Tagatose 1,6-biphosphate + H+ + CDP  (cytosol)
   Genes: bth:BT_2062

17. ITP:D-Tagatose 6-phosphate 1-phosphotransferase (rxn32571_c), EC 2.7.1.11
   ITP + D-Tagatose 6-phosphate ⇌ IDP + H+ + D-Tagatose 1,6-biphosphate  (cytosol)
   Genes: bth:BT_2062

18. UTP:D-Tagatose 6-phosphate 1-phosphotransferase (rxn32492_c), EC 2.7.1.11
   UTP + D-Tagatose 6-phosphate ⇌ UDP + H+ + D-Tagatose 1,6-biphosphate  (cytosol)
   Genes: bth:BT_2062

19. ATP:D-tagatose-6-phosphate 1-phosphotransferase (rxn33087_c), EC 2.7.1.11, 2.7.1.144, 2.7.1.56
   ATP + D-Tagatose 6-phosphate ⇌ ADP + H+ + D-Tagatose 1,6-biphosphate  (cytosol)
   Genes: bth:BT_2062 or bth:BT_3356

20. 4-epimerase (rxn38829_c), EC 5.1.3.2
   UDP-glucose ⇌ UDP-galactose  (cytosol)
   Genes: pdi:BDI_3839 or bcac:CGC64_13045 or pru:PRU_0450 or bvs:BARVI_07710 or bacq:DOE78_09660 or bic:LMTR13_10810 or bth:BT_0623

21. Protein-N(pai)-phosphohistidine:sugar N(pai)-phosphotransferase (rxn06934_c), EC 2.7.1.69
   Dulcose + Protein N-pros-phosphohistidine ⇌ Galactitol 1-phosphate + Protein histidine  (cytosol)
   Genes: btho:Btheta7330_04116